Pathway: Glycolysis / Gluconeogenesis - Sphingobium sp. MI1205
KEGG pathway spmi00010
Organism: Sphingobium sp. MI1205 (Prokaryotes > Bacteria > Alphaproteobacteria > Sphingobium)
Projected from a reference pathway through KEGG orthologs, so not all of it need apply to this organism.
Class: Metabolism > Carbohydrate metabolism

Glycolysis is the process of converting glucose into pyruvate and generating small amounts of ATP (energy) and NADH (reducing power). It is a central pathway that produces important precursor metabolites: six-carbon compounds of glucose-6P and fructose-6P and three-carbon compounds of glycerone-P, glyceraldehyde-3P, glycerate-3P, phosphoenolpyruvate, and pyruvate. Acetyl-CoA, another important precursor metabolite, is produced by oxidative decarboxylation of pyruvate. When the enzyme genes of this pathway are examined in completely sequenced genomes, the reaction steps of three-carbon compounds from glycerone-P to pyruvate form a conserved core module, which is found in almost all organisms and which sometimes contains operon structures in bacterial genomes. Gluconeogenesis is a synthesis pathway of glucose from noncarbohydrate precursors. It is essentially a reversal of glycolysis with minor variations of alternative paths.

[Glycolysis (Embden-Meyerhof pathway), glucose => pyruvate (module M00001, complete in this genome)]
(1) alpha-D-Glucose => alpha-D-Glucose 6-phosphate. ATP + alpha-D-Glucose <=> ADP + alpha-D-Glucose 6-phosphate (R01786, EC 2.7.1.2). Catalysed by glucokinase: K663_09945.
(2) alpha-D-Glucose 6-phosphate <=> D-Fructose 6-phosphate (R13199, EC 5.3.1.9). Catalysed by glucose-6-phosphate isomerase: pgi (K663_07790).
(3) D-Fructose 6-phosphate => D-Fructose 1,6-bisphosphate. ATP + D-Fructose 6-phosphate <=> ADP + D-Fructose 1,6-bisphosphate (R00756, EC 2.7.1.11). Catalysed by 6-phosphofructokinase 2: K663_05060, K663_08690.
(4) D-Fructose 1,6-bisphosphate <=> Glycerone phosphate + D-Glyceraldehyde 3-phosphate (R01068, EC 4.1.2.13). Catalysed by fructose-bisphosphate aldolase, class I: K663_10970.
(5) Glycerone phosphate <=> D-Glyceraldehyde 3-phosphate. D-Glyceraldehyde 3-phosphate <=> Glycerone phosphate (R01015, EC 5.3.1.1). Catalysed by triosephosphate isomerase (TIM): K663_05630.
(6) D-Glyceraldehyde 3-phosphate <=> 3-Phospho-D-glyceroyl phosphate. D-Glyceraldehyde 3-phosphate + Orthophosphate + NAD+ <=> 3-Phospho-D-glyceroyl phosphate + NADH + H+ (R01061, EC 1.2.1.12). Catalysed by glyceraldehyde 3-phosphate dehydrogenase (phosphorylating): K663_10980.
(7) 3-Phospho-D-glyceroyl phosphate <=> 3-Phospho-D-glycerate. ATP + 3-Phospho-D-glycerate <=> ADP + 3-Phospho-D-glyceroyl phosphate (R01512, EC 2.7.2.3). Catalysed by phosphoglycerate kinase: pgk (K663_10975).
(8) 3-Phospho-D-glycerate <=> 2-Phospho-D-glycerate. 2-Phospho-D-glycerate <=> 3-Phospho-D-glycerate (R01518, EC 5.4.2.11). Catalysed by 2,3-bisphosphoglycerate-dependent phosphoglycerate mutase: gpmA (K663_06075); 2,3-bisphosphoglycerate-dependent phosphoglycerate mutase: K663_03725, K663_22868.
(9) 2-Phospho-D-glycerate <=> Phosphoenolpyruvate. 2-Phospho-D-glycerate <=> Phosphoenolpyruvate + H2O (R00658, EC 4.2.1.11). Catalysed by enolase 1/2/3: K663_06915.
(10) Phosphoenolpyruvate => Pyruvate. ATP + Pyruvate <=> ADP + Phosphoenolpyruvate (R00200, EC 2.7.1.40). Catalysed by pyruvate kinase: K663_13320.

[Gluconeogenesis, oxaloacetate => fructose-6P (module M00003, complete in this genome)]
(1) Oxaloacetate => Phosphoenolpyruvate. ATP + Oxaloacetate <=> ADP + Phosphoenolpyruvate + CO2 (R00341, EC 4.1.1.49). Catalysed by phosphoenolpyruvate carboxykinase (ATP): K663_08610, K663_04075.
(2) Phosphoenolpyruvate <=> 2-Phospho-D-glycerate. Reaction R00658 (K663_06915), as in step 9 of module M00001.
(3) 2-Phospho-D-glycerate <=> 3-Phospho-D-glycerate. Reaction R01518 (gpmA, K663_03725, K663_22868), as in step 8 of module M00001.
(4) 3-Phospho-D-glycerate <=> 3-Phospho-D-glyceroyl phosphate. Reaction R01512 (pgk), as in step 7 of module M00001.
(5) 3-Phospho-D-glyceroyl phosphate <=> D-Glyceraldehyde 3-phosphate. Reaction R01061 (K663_10980), as in step 6 of module M00001.
(6) D-Glyceraldehyde 3-phosphate <=> Glycerone phosphate. Reaction R01015 (K663_05630), as in step 5 of module M00001.
(7) Glycerone phosphate + D-Glyceraldehyde 3-phosphate <=> D-Fructose 1,6-bisphosphate. Reaction R01068 (K663_10970), as in step 4 of module M00001.
(8) D-Fructose 1,6-bisphosphate => D-Fructose 6-phosphate. D-Fructose 1,6-bisphosphate + H2O <=> D-Fructose 6-phosphate + Orthophosphate (R00762, EC 3.1.3.11). Catalysed by fructose-1,6-bisphosphatase II / sedoheptulose-1,7-bisphosphatase: glpX (K663_02805).

[Pyruvate oxidation, pyruvate => acetyl-CoA (module M00307, complete in this genome)]
(1) Pyruvate + Thiamin diphosphate => 2-(alpha-Hydroxyethyl)thiamine diphosphate. Pyruvate + Thiamin diphosphate <=> 2-(alpha-Hydroxyethyl)thiamine diphosphate + CO2 (R00014, EC 1.2.4.1). Catalysed by pyruvate dehydrogenase E1 component subunit alpha: K663_06925; pyruvate dehydrogenase E1 component subunit beta: K663_06930; pyruvate dehydrogenase E1 component: K663_16080.
(2) 2-(alpha-Hydroxyethyl)thiamine diphosphate + Enzyme N6-(lipoyl)lysine <=> [Dihydrolipoyllysine-residue acetyltransferase] S-acetyldihydrolipoyllysine + Thiamin diphosphate (R03270, EC 1.2.4.1). Catalysed by pyruvate dehydrogenase E1 component subunit alpha: K663_06925; pyruvate dehydrogenase E1 component subunit beta: K663_06930; pyruvate dehydrogenase E1 component: K663_16080.
(3) [Dihydrolipoyllysine-residue acetyltransferase] S-acetyldihydrolipoyllysine <=> Acetyl-CoA + Enzyme N6-(dihydrolipoyl)lysine. Acetyl-CoA + Enzyme N6-(dihydrolipoyl)lysine <=> CoA + [Dihydrolipoyllysine-residue acetyltransferase] S-acetyldihydrolipoyllysine (R02569, EC 2.3.1.12). Catalysed by pyruvate dehydrogenase E2 component (dihydrolipoyllysine-residue acetyltransferase): K663_09835, K663_16085.
Alternative to steps 1-3: Pyruvate => Acetyl-CoA. Pyruvate + CoA + NAD+ <=> Acetyl-CoA + CO2 + NADH + H+ (R00209, EC 1.2.1.104). Catalysed by pyruvate dehydrogenase E1 component subunit alpha: K663_06925; pyruvate dehydrogenase E1 component subunit beta: K663_06930; pyruvate dehydrogenase E1 component: K663_16080; dihydrolipoyl dehydrogenase: K663_09825, K663_05350; pyruvate dehydrogenase E2 component (dihydrolipoyllysine-residue acetyltransferase): K663_09835, K663_16085.
(4) Enzyme N6-(dihydrolipoyl)lysine <=> Enzyme N6-(lipoyl)lysine. Enzyme N6-(dihydrolipoyl)lysine + NAD+ <=> Enzyme N6-(lipoyl)lysine + NADH + H+ (R07618, EC 1.8.1.4). Catalysed by dihydrolipoyl dehydrogenase: K663_09825, K663_05350.

[Further reactions]
alpha-D-Glucose <=> beta-D-Glucose (R01602, EC 5.1.3.3). Catalysed by aldose 1-epimerase: K663_01015.
beta-D-Glucose => beta-D-Glucose 6-phosphate. ATP + beta-D-Glucose <=> ADP + beta-D-Glucose 6-phosphate (R01600, EC 2.7.1.2). Catalysed by glucokinase: K663_09945.
alpha-D-Glucose 6-phosphate <=> beta-D-Glucose 6-phosphate (R02739, EC 5.3.1.9). Catalysed by glucose-6-phosphate isomerase: pgi.
alpha-D-Glucose 6-phosphate <=> beta-D-Fructose 6-phosphate (R02740, EC 5.3.1.9). Catalysed by glucose-6-phosphate isomerase: pgi.
Pyruvate <=> Phosphoenolpyruvate. ATP + Pyruvate + H2O <=> AMP + Phosphoenolpyruvate + Orthophosphate (R00199, EC 2.7.9.2). Catalysed by pyruvate, water dikinase: K663_05090, K663_08795.
Pyruvate <=> Phosphoenolpyruvate. ATP + Pyruvate + Orthophosphate <=> AMP + Phosphoenolpyruvate + Diphosphate (R00206, EC 2.7.9.1). Catalysed by pyruvate, orthophosphate dikinase: K663_08055.
Acetate => Acetyl-CoA. ATP + Acetate + CoA <=> AMP + Diphosphate + Acetyl-CoA (R00235, EC 6.2.1.1). Catalysed by acetyl-CoA synthetase: K663_15520.
Acetaldehyde <=> Acetate. Acetaldehyde + NAD+ + H2O <=> Acetate + NADH + H+ (R00710, EC 1.2.1.3). Catalysed by aldehyde dehydrogenase (NAD+): K663_05895.
Acetaldehyde <=> Acetate. Acetaldehyde + NADP+ + H2O <=> Acetate + NADPH + H+ (R00711, EC 1.2.1.-). Catalysed by aldehyde dehydrogenase: K663_19383.
Ethanol <=> Acetaldehyde. Ethanol + NAD+ <=> Acetaldehyde + NADH + H+ (R00754, EC 1.1.1.1). Catalysed by S-(hydroxymethyl)glutathione dehydrogenase / alcohol dehydrogenase: K663_00335; alcohol dehydrogenase, propanol-preferring: K663_04995, K663_08735, K663_19388.
D-Glucose 1-phosphate <=> alpha-D-Glucose 6-phosphate (R00959, EC 5.4.2.2). Catalysed by phosphoglucomutase: K663_08090.
Ethanol <=> Acetaldehyde. Ethanol + 2 Ferricytochrome c <=> 2 Ferrocytochrome c + Acetaldehyde + 2 H+ (R05198, EC 1.1.2.8). Catalysed by alcohol dehydrogenase (cytochrome c): K663_19553.

[Compounds on the reference map, across all species]
Pyruvate; Acetyl-CoA; D-Glucose; Acetate; Oxaloacetate; Thiamin diphosphate; Phosphoenolpyruvate; Acetaldehyde; D-Fructose 6-phosphate; D-Glucose 1-phosphate; Glycerone phosphate; D-Glyceraldehyde 3-phosphate; (S)-Lactate; 3-Phospho-D-glycerate; beta-D-Glucose; 3-Phospho-D-glyceroyl phosphate; alpha-D-Glucose; D-Fructose 1,6-bisphosphate; Ethanol; 2-Phospho-D-glycerate; alpha-D-Glucose 6-phosphate; 2,3-Bisphospho-D-glycerate; beta-D-Glucose 6-phosphate; Salicin; 2-(alpha-Hydroxyethyl)thiamine diphosphate; Arbutin; Arbutin 6-phosphate; Salicin 6-phosphate; Enzyme N6-(lipoyl)lysine; Enzyme N6-(dihydrolipoyl)lysine; [Dihydrolipoyllysine-residue acetyltransferase] S-acetyldihydrolipoyllysine

[Modules complete in this genome]
Glycolysis, core module involving three-carbon compounds (M00002)
Gluconeogenesis, oxaloacetate => fructose-6P (M00003)
Glycolysis (Embden-Meyerhof pathway), glucose => pyruvate (M00001)
Pyruvate oxidation, pyruvate => acetyl-CoA (M00307)

[Related pathways]
Citrate cycle (TCA cycle); Pentose phosphate pathway; Starch and sucrose metabolism; Pyruvate metabolism; Propanoate metabolism; Carbon fixation by Calvin cycle
